One subsystem of Path2Models BMID000000140467, a genome-scale metabolic model of Marinomonas mediterranea (strain ATCC 700492 / JCM 21426 / NBRC 103028 / MMB-1): 3 reactions and 6 genes.
The model assigns no subsystems; reactions are grouped by the KEGG pathway of their KEGG reaction, so a group may be only a fragment of its pathway. Arrows are two-way because the pipeline did not curate directions.

1. chorismate hydroxymutase, EC 5.4.4.2, 5.4.99.6
   chorismate(2-) <-> isochorismate(2-)  (intracellular)
   Genes: Marme_2830 or MetaCyc_GCPW_2905_MONOMER
   KEGG R01717

2. Isochorismate pyruvate-hydrolase, EC 3.3.2.1
   H2O + isochorismate(2-) <-> 2,3-dihydroxy-2,3-dihydrobenzoate + pyruvate  (intracellular)
   Genes: Marme_2828 or MetaCyc_GCPW_2903_MONOMER
   KEGG R03037

3. 2,3-dihydro-2,3-dihydroxybenzoate:NAD+ oxidoreductase, EC 1.3.1.28
   H(+) + NADH(2-) + 2,3-dihydroxybenzoate <-> 2,3-dihydroxy-2,3-dihydrobenzoate + NAD(+)  (intracellular)
   Genes: Marme_2827 or MetaCyc_GCPW_2902_MONOMER
   KEGG R01505

Genes: Marme_2830, MetaCyc_GCPW_2905_MONOMER, Marme_2827, MetaCyc_GCPW_2902_MONOMER, Marme_2828, MetaCyc_GCPW_2903_MONOMER

Subsystem: Biosynthesis of siderophore group nonribosomal peptides